One subsystem of GCA_000742135.1 (dienerlab/2026_strain_course), a genome-scale metabolic model of an organism or community that the file does not name: 4 reactions and 1 gene.

reaction | equation | compartment | EC | gene rule | PMID
zeaxanthin,NADH:oxygen oxidoreductase | H+ + O2 + NADH + Zeaxanthin => H2O + NAD + Antheraxanthin | cytosol | 1.14.15.21 | KN046818_1_2122 | -
zeaxanthin,NADH:oxygen oxidoreductase | H+ + O2 + NADH + Antheraxanthin => H2O + NAD + Violaxanthin | cytosol | 1.14.15.21 | KN046818_1_2122 | -
zeaxanthin,NAD(P)H:oxygen oxidoreductase | H+ + O2 + NADPH + Antheraxanthin => H2O + NADP + Violaxanthin | cytosol | 1.14.15.21 | KN046818_1_2122 | -
zeaxanthin,NADPH:oxygen oxidoreductase | H+ + O2 + NADPH + Zeaxanthin => H2O + NADP + Antheraxanthin | cytosol | 1.14.15.21 | KN046818_1_2122 | -

Subsystem: violaxanthin, antheraxanthin and zeaxanthin interconversion